AGORA 1.03 Dorea longicatena DSM 13814: Glycolysis/gluconeogenesis
Organism: Dorea longicatena DSM 13814
32 reactions and 38 genes.

1. 6-phospho-beta-glucosidase (6PHBG), EC 3.2.1.86
   Water + Salicin 6-phosphate => 2-(Hydroxymethyl)phenol + D-Glucose 6-phosphate  (cytosol)
   Genes: 411462.6.peg.1045 or 411462.6.peg.269

2. alpha-D-Glucose 6-phosphate ketol-isomerase (G6PI), EC 5.1.3.15, 5.3.1.9
   D-Glucose 6-phosphate <=> beta-D-glucose 6-phosphate  (cytosol)
   Genes: 411462.6.peg.1851

3. beta-D-Glucose 6-phosphate ketol-isomerase (G6PI3), EC 5.3.1.9
   beta-D-glucose 6-phosphate <=> D-Fructose 6-phosphate  (cytosol)
   Genes: 411462.6.peg.1851

4. Phosphofructokinase (PFK), EC 2.7.1.11
   ATP + D-Fructose 6-phosphate => ADP + D-Fructose 1,6-bisphosphate + proton  (cytosol)
   Genes: (411462.6.peg.1329 and 411462.6.peg.1330) or 411462.6.peg.806

5. Fructose-Bisphosphate Aldolase (FBA), EC 4.1.2.13
   D-Fructose 1,6-bisphosphate <=> Dihydroxyacetone phosphate + Glyceraldehyde 3-phosphate  (cytosol)
   Genes: 411462.6.peg.1989 or 411462.6.peg.2309

6. Triose-Phosphate Isomerase (TPI), EC 5.3.1.1
   Dihydroxyacetone phosphate <=> Glyceraldehyde 3-phosphate  (cytosol)
   Genes: 411462.6.peg.1435 or 411462.6.peg.1968 or 411462.6.peg.2286

7. Glyceraldehyde-3-Phosphate Dehydrogenase (GAPD), EC 1.2.1.12, 1.2.1.59
   Glyceraldehyde 3-phosphate + Nicotinamide adenine dinucleotide + hydrogenphosphate <=> 3-Phospho-D-glyceroyl phosphate + proton + Nicotinamide adenine dinucleotide - reduced  (cytosol)
   Genes: 411462.6.peg.1437 or 411462.6.peg.1544

8. Phosphoglycerate Kinase (PGK), EC 2.7.2.3
   3-Phospho-D-glycerate + ATP <=> 3-Phospho-D-glyceroyl phosphate + ADP  (cytosol)
   Genes: 411462.6.peg.1436

9. Fructose-Bisphosphatase (FBP), EC 3.1.3.11
   D-Fructose 1,6-bisphosphate + Water => D-Fructose 6-phosphate + hydrogenphosphate  (cytosol)
   Genes: 411462.6.peg.186

10. Pyrophosphate--fructose 6-phosphate 1-phosphotransferase, beta subunit (EC 2.7.1.90) (PFK(ppi))
   D-Fructose 6-phosphate + Diphosphate => D-Fructose 1,6-bisphosphate + proton + hydrogenphosphate  (cytosol)
   Genes: 411462.6.peg.1358 or 411462.6.peg.1651

11. Glucose-6-Phosphate Isomerase (PGI), EC 5.3.1.9
   D-Glucose 6-phosphate <=> D-Fructose 6-phosphate  (cytosol)
   Genes: 411462.6.peg.1851

12. Phosphoglucomutase (PGMT), EC 5.4.2.2, 5.4.2.5, 5.4.2.8
   D-Glucose 1-phosphate <=> D-Glucose 6-phosphate  (cytosol)

13. Salicin 6 phosphate glucohydrolase (6PHBG2)
   Water + Salicin 6-phosphate => 2-(Hydroxymethyl)phenol + beta-D-glucose 6-phosphate  (cytosol)
   Genes: 411462.6.peg.1045 or 411462.6.peg.269

14. Arbutin 6-phosphate glucohydrolase (AB6PGH), EC 3.2.1.86
   Arbutin 6-phosphate + Water => D-Glucose 6-phosphate + Hydroquinone  (cytosol)
   Genes: 411462.6.peg.1045 or 411462.6.peg.269

15. Arbutin 6-phosphate glucohydrolase (AB6PGH2)
   Arbutin 6-phosphate + Water => beta-D-glucose 6-phosphate + Hydroquinone  (cytosol)
   Genes: 411462.6.peg.1045 or 411462.6.peg.269

16. alcohol dehydrogenase (ethanol) (ALCD2x), EC 1.1.1.1, 1.1.1.71
   ethanol + Nicotinamide adenine dinucleotide <=> acetaldehyde + proton + Nicotinamide adenine dinucleotide - reduced  (cytosol)
   Genes: 411462.6.peg.1268 or 411462.6.peg.2202 or 411462.6.peg.531 or 411462.6.peg.63 or 411462.6.peg.631

17. Aldehyde Dehydrogenase (Acetaldehyde, NAD) (ALDD2x), EC 1.2.1.3, 1.2.1.5
   acetaldehyde + Water + Nicotinamide adenine dinucleotide => acetate + 2 proton + Nicotinamide adenine dinucleotide - reduced  (cytosol)
   Genes: 411462.6.peg.64

18. 6-phospho-beta-glucosidase (BGLA1)
   6-Phospho-beta-D-glucosyl-(1,4)-D-glucose + Water => D-Glucose 6-phosphate + D-glucose  (cytosol)
   Genes: 411462.6.peg.1045 or 411462.6.peg.269

19. aldose 1-epimerase (glucose), reversible (GALM1r)
   beta D-glucose <=> D-glucose  (cytosol)
   Genes: 411462.6.peg.2325

20. Hexokinase (D-Glucose:ATP) (HEX1), EC 2.7.1.1, 2.7.1.2
   ATP + D-glucose => ADP + D-Glucose 6-phosphate + proton  (cytosol)
   Genes: 411462.6.peg.197

21. Enolase (ENO), EC 4.2.1.11
   D-Glycerate 2-phosphate <=> Water + Phosphoenolpyruvate  (cytosol)
   Genes: 411462.6.peg.1890 or 411462.6.peg.2251

22. Pyruvate Kinase (PYK), EC 2.7.1.40
   ADP + proton + Phosphoenolpyruvate => ATP + pyruvate  (cytosol)
   Genes: 411462.6.peg.611

23. L-Lactate Dehydrogenase (LDH_L), EC 1.1.1.27
   (S)-lactate + Nicotinamide adenine dinucleotide <=> proton + Nicotinamide adenine dinucleotide - reduced + pyruvate  (cytosol)
   Genes: 411462.6.peg.355

24. pyruvate dehydrogenase (lipoamide) (PDHa), EC 1.2.4.1
   proton + lipoamide + pyruvate => S-Acetyldihydrolipoamide + carbon dioxide  (cytosol)

25. pyruvate dehydrogenase (dihydrolipoamide) reversible (PDHbr), EC 2.3.1.12, 2.3.1.168
   S-Acetyldihydrolipoamide + Coenzyme A <=> Acetyl-CoA + dihydrolipoamide  (cytosol)

26. pyruvate dehydrogenase (dihydrolipoamide dehydrogenase) (PDHc)
   dihydrolipoamide + Nicotinamide adenine dinucleotide => proton + lipoamide + Nicotinamide adenine dinucleotide - reduced  (cytosol)
   Genes: 411462.6.peg.2627

27. Pyruvate,phosphate dikinase. (PPDK), EC 2.7.9.1
   ATP + hydrogenphosphate + pyruvate => AMP + proton + Phosphoenolpyruvate + Diphosphate  (cytosol)
   Genes: 411462.6.peg.292

28. fructose-1-phosphate kinase (FRUK), EC 2.7.1.56
   ATP + D-Fructose 1-phosphate => ADP + D-Fructose 1,6-bisphosphate + proton  (cytosol)
   Genes: 411462.6.peg.1321

29. glucose-1-phosphate adenylyltransferase (GLGC), EC 2.7.7.27
   ATP + D-Glucose 1-phosphate + proton => ADP alpha-D-glucoside(2-) + Diphosphate  (cytosol)
   Genes: (411462.6.peg.1347 and 411462.6.peg.1348) or (411462.6.peg.945 and 411462.6.peg.946)

30. ATPD-glucose 6-phosphotransferase (HEXb)
   ATP + beta D-glucose => ADP + beta-D-glucose 6-phosphate + proton  (cytosol)
   Genes: 411462.6.peg.197

31. Phosphofructokinase (PFK_2), EC 2.7.1.11, 2.7.1.144, 2.7.1.56
   ATP + D-Tagatose 6-phosphate => ADP + proton + D-Tagatose 1,6-biphosphate  (cytosol)
   Genes: (411462.6.peg.1321 and 411462.6.peg.1651) or (411462.6.peg.1329 and 411462.6.peg.1330) or 411462.6.peg.1358 or 411462.6.peg.806

32. Phosphoglycerate Mutase (PGM), EC 5.4.2.1, 5.4.2.11, 5.4.2.12
   D-Glycerate 2-phosphate <=> 3-Phospho-D-glycerate  (cytosol)
   Genes: 411462.6.peg.1434 or 411462.6.peg.75